Steroid degradation - Flavobacterium sp. YJ01
KEGG pathway fly00984
Organism: Flavobacterium sp. YJ01 (Prokaryotes > Bacteria > Bacteroidota > Flavobacterium)
Projected from a reference pathway through KEGG orthologs, so not all of it need apply to this organism.
Only part of this genome's gene assignments is listed here.
Class: Metabolism > Xenobiotics biodegradation and metabolism

Reactions
  3-[(3aS,4S,5R,7aS)-5-Hydroxy-7a-methyl-1-oxooctahydro-1H-inden-4-yl]-3-oxopropanoyl-CoA => Acetyl-CoA + (3aS,4S,5R,7aS)-5-Hydroxy-7a-methyl-1-oxooctahydro-1H-indene-4-carboxyl-CoA. 3-[(3aS,4S,5R,7aS)-5-Hydroxy-7a-methyl-1-oxooctahydro-1H-inden-4-yl]-3-oxopropanoyl-CoA + CoA <=> (3aS,4S,5R,7aS)-5-Hydroxy-7a-methyl-1-oxooctahydro-1H-indene-4-carboxyl-CoA + Acetyl-CoA (R13479, EC 2.3.1.16). Catalysed by acetyl-CoA acyltransferase: P0R33_19345.
  9-Carboxy-6-methyl-3,7-dioxononanoyl-CoA => Acetyl-CoA + 7-Carboxy-4-methyl-5-oxoheptanoyl-CoA. 9-Carboxy-6-methyl-3,7-dioxononanoyl-CoA + CoA <=> 7-Carboxy-4-methyl-5-oxoheptanoyl-CoA + Acetyl-CoA (R13483, EC 2.3.1.16). Catalysed by acetyl-CoA acyltransferase: P0R33_19345.
  3,24-Dioxocholest-4-en-26-oyl-CoA => Propanoyl-CoA + 3-Oxochol-4-en-24-oyl-CoA. 3,24-Dioxocholest-4-en-26-oyl-CoA + CoA <=> 3-Oxochol-4-en-24-oyl-CoA + Propanoyl-CoA (R13467, EC 2.3.1.16). Catalysed by acetyl-CoA acyltransferase: P0R33_19345.
  3,22-Dioxochol-4-en-24-oyl-CoA => Acetyl-CoA + 3-Oxopregnene-20-carboxyl-CoA. 3,22-Dioxochol-4-en-24-oyl-CoA + CoA <=> 3-Oxopregnene-20-carboxyl-CoA + Acetyl-CoA (R13471, EC 2.3.1.16). Catalysed by acetyl-CoA acyltransferase: P0R33_19345.
